One subsystem of lane122s000602_bin.1.o (franciscozorrilla/soil_auxo), a genome-scale metabolic model of an organism or community that the file does not name: 11 reactions and 8 genes.
The model file names no subsystems; reactions are grouped by the subsystem or pathway that their identifiers have in BiGG, VMH, KEGG or MetaCyc, so a group may be only a fragment of its pathway.

1. Murein D,D-carboxypeptidase (murein5p3p) (periplasm), EC 3.4.16.4
   H2O + Two linked disacharide pentapeptide and tripeptide murein units (uncrosslinked, middle of chain) => D-Alanine + Two linked disacharide tetrapeptide and tripeptide murein units (uncrosslinked, middle of chain)  (periplasm)
   Genes: k141_182234_flag_0_multi_6_9566_len_19787_6 or k141_306945_flag_0_multi_7_9598_len_12464_10

2. Murein polymerizing transglycosylase
   2 Undecaprenyl-diphospho-N-acetylmuramoyl-(N-acetylglucosamine)-L-ala-D-glu-meso-2,6-diaminopimeloyl-D-ala-D-ala [cytosol] => 2 H+ [cytosol] + Two linked disacharide pentapeptide murein units (uncrosslinked, middle of chain) [periplasm] + 2 Undecaprenyl diphosphate [cytosol]
   Genes: k141_182234_flag_0_multi_6_9566_len_19787_18 or k141_364432_flag_1_multi_9_0000_len_7343_5 or k141_483758_flag_1_multi_8_0000_len_4599_4 or k141_648287_flag_0_multi_6_0000_len_4413_7 or k141_648924_flag_1_multi_4_0000_len_1883_1

3. Murein crosslinking transpeptidase 1A:(A2pm->D-ala) (periplasm)
   Two linked disacharide pentapeptide murein units (uncrosslinked, middle of chain) => D-Alanine + Two disacharide linked murein units, pentapeptide crosslinked tetrapeptide (A2pm->D-ala) (middle of chain)  (periplasm)
   Genes: k141_375228_flag_0_multi_8_8715_len_8982_7 or k141_648287_flag_0_multi_6_0000_len_4413_7

4. Murein D,D-carboxypeptidase (murein5px4p) (periplasm), EC 3.4.16.4
   H2O + Two disacharide linked murein units, pentapeptide crosslinked tetrapeptide (A2pm->D-ala) (middle of chain) => D-Alanine + Two disacharide linked murein units, tetrapeptide corsslinked tetrapeptide (A2pm->D-ala) (middle of chain)  (periplasm)
   Genes: k141_182234_flag_0_multi_6_9566_len_19787_6 or k141_306945_flag_0_multi_7_9598_len_12464_10

5. Murein crosslinking transpeptidase 1B:(A2pm->A2pm) (periplasm)
   Two linked disacharide pentapeptide murein units (uncrosslinked, middle of chain) => D-Alanyl-D-alanine + Two disacharide linked murein units, pentapeptide corsslinked tripeptide (A2pm->A2pm) (middle of chain)  (periplasm)
   Genes: k141_375228_flag_0_multi_8_8715_len_8982_7 or k141_648287_flag_0_multi_6_0000_len_4413_7

6. Murein D,D-carboxypeptidase (murein5p5p) (periplasm), EC 3.4.16.4
   H2O + Two linked disacharide pentapeptide murein units (uncrosslinked, middle of chain) => D-Alanine + Two linked disacharide pentapeptide and tetrapeptide murein units (uncrosslinked, middle of chain)  (periplasm)
   Genes: k141_182234_flag_0_multi_6_9566_len_19787_6 or k141_306945_flag_0_multi_7_9598_len_12464_10

7. Murein D,D-carboxypeptidase (murein5p4p) (periplasm), EC 3.4.16.4
   H2O + Two linked disacharide pentapeptide and tetrapeptide murein units (uncrosslinked, middle of chain) => D-Alanine + Two linked disacharide tetrapeptide murein units (uncrosslinked, middle of chain)  (periplasm)
   Genes: k141_182234_flag_0_multi_6_9566_len_19787_6 or k141_306945_flag_0_multi_7_9598_len_12464_10

8. Murein L,D-carboxypeptidase (murein4p4p) (periplasm), EC 3.4.17.13
   H2O + Two linked disacharide tetrapeptide murein units (uncrosslinked, middle of chain) => D-Alanine + Two linked disacharide tetrapeptide and tripeptide murein units (uncrosslinked, middle of chain)  (periplasm)

9. Murein polymerizing transglycosylase 2 (three linked units)
   Two linked disacharide pentapeptide murein units (uncrosslinked, middle of chain) [periplasm] + Undecaprenyl-diphospho-N-acetylmuramoyl-(N-acetylglucosamine)-L-ala-D-glu-meso-2,6-diaminopimeloyl-D-ala-D-ala [cytosol] => H+ [cytosol] + Three linked disacharide pentapeptide murein units (uncrosslinked, middle of chain) [periplasm] + Undecaprenyl diphosphate [cytosol]
   Genes: k141_483758_flag_1_multi_8_0000_len_4599_4 or k141_648287_flag_0_multi_6_0000_len_4413_7 or k141_648924_flag_1_multi_4_0000_len_1883_1

10. Murein crosslinking transpeptidase 1A:(A2pm->D-ala) (periplasm)
   Three linked disacharide pentapeptide murein units (uncrosslinked, middle of chain) => 2 D-Alanine + Three disacharide linked murein units (pentapeptide crosslinked tetrapeptide (A2pm->D-ala) tetrapeptide corsslinked tetrapeptide (A2pm->D-ala)) (middle of chain)  (periplasm)
   Genes: k141_375228_flag_0_multi_8_8715_len_8982_7 or k141_648287_flag_0_multi_6_0000_len_4413_7

11. Murein D,D-carboxypeptidase (murein5px4px4p) (periplasm), EC 3.4.16.4
   H2O + Three disacharide linked murein units (pentapeptide crosslinked tetrapeptide (A2pm->D-ala) tetrapeptide corsslinked tetrapeptide (A2pm->D-ala)) (middle of chain) => D-Alanine + Three disacharide linked murein units (tetrapeptide crosslinked tetrapeptide (A2pm->D-ala) & tetrapeptide corsslinked tetrapeptide (A2pm->D-ala)) (middle of chain)  (periplasm)
   Genes: k141_182234_flag_0_multi_6_9566_len_19787_6 or k141_306945_flag_0_multi_7_9598_len_12464_10

Subsystem: Murein Biosynthesis